# Valine, leucine and isoleucine biosynthesis - Escherichia coli O55:H7 CB9615 (EPEC)
KEGG pathway eok00290
Organism: Escherichia coli O55:H7 CB9615 (EPEC) (Prokaryotes > Bacteria > Enterobacteria > Escherichia)
The steps and any description are KEGG's general ones. This genome's genes are matched to them by orthology.
Class: Metabolism > Amino acid metabolism

Valine/isoleucine biosynthesis, pyruvate => valine / 2-oxobutanoate => isoleucine (module M00019, complete in this genome)
1. Pyruvate => (S)-2-Acetolactate. (S)-2-Acetolactate + CO2 <=> 2 Pyruvate (R00226, EC 2.2.1.6). Catalysed by acetolactate synthase I/II/III large subunit: ilvI (G2583_0081), ilvB (G2583_4465), ilvG (G2583_4562); acetolactate synthase I/III small subunit: ilvH (G2583_0082), ilvN (G2583_4464); acetolactate synthase II small subunit: ilvM (G2583_4563).
2. (S)-2-Acetolactate <=> 3-Hydroxy-3-methyl-2-oxobutanoic acid (R05071, EC 1.1.1.86). Catalysed by ketol-acid reductoisomerase: ilvC (G2583_4568).
3. 3-Hydroxy-3-methyl-2-oxobutanoic acid <=> (R)-2,3-Dihydroxy-3-methylbutanoate. (R)-2,3-Dihydroxy-3-methylbutanoate + NADP+ <=> 3-Hydroxy-3-methyl-2-oxobutanoic acid + NADPH + H+ (R04440, EC 1.1.1.86). Catalysed by ketol-acid reductoisomerase: ilvC.
Alternative to steps 2-3: (S)-2-Acetolactate => (R)-2,3-Dihydroxy-3-methylbutanoate. (R)-2,3-Dihydroxy-3-methylbutanoate + NADP+ <=> (S)-2-Acetolactate + NADPH + H+ (R04439, EC 1.1.1.86). Catalysed by ketol-acid reductoisomerase: ilvC.
4. (R)-2,3-Dihydroxy-3-methylbutanoate => 3-Methyl-2-oxobutanoic acid. (R)-2,3-Dihydroxy-3-methylbutanoate <=> 3-Methyl-2-oxobutanoic acid + H2O (R04441, EC 4.2.1.9). Catalysed by dihydroxy-acid dehydratase: ilvD (G2583_4565).
5. 3-Methyl-2-oxobutanoic acid => L-Valine. L-Valine + 2-Oxoglutarate <=> 3-Methyl-2-oxobutanoic acid + L-Glutamate (R01214, EC 2.6.1.42). Catalysed by branched-chain amino acid aminotransferase: ilvE (G2583_4564).
6. New starting compound: 2-Oxobutanoate => (S)-2-Aceto-2-hydroxybutanoate. Pyruvate + 2-Oxobutanoate <=> (S)-2-Aceto-2-hydroxybutanoate + CO2 (R08648, EC 2.2.1.6). Catalysed by acetolactate synthase I/II/III large subunit: ilvI, ilvB, ilvG; acetolactate synthase I/III small subunit: ilvH, ilvN; acetolactate synthase II small subunit: ilvM.
7. (S)-2-Aceto-2-hydroxybutanoate <=> (R)-3-Hydroxy-3-methyl-2-oxopentanoate (R05069, EC 1.1.1.86). Catalysed by ketol-acid reductoisomerase: ilvC.
8. (R)-3-Hydroxy-3-methyl-2-oxopentanoate <=> (R)-2,3-Dihydroxy-3-methylpentanoate. (R)-2,3-Dihydroxy-3-methylpentanoate + NADP+ <=> (R)-3-Hydroxy-3-methyl-2-oxopentanoate + NADPH + H+ (R05068, EC 1.1.1.86). Catalysed by ketol-acid reductoisomerase: ilvC.
9. (R)-2,3-Dihydroxy-3-methylpentanoate => (S)-3-Methyl-2-oxopentanoic acid. (R)-2,3-Dihydroxy-3-methylpentanoate <=> (S)-3-Methyl-2-oxopentanoic acid + H2O (R05070, EC 4.2.1.9). Catalysed by dihydroxy-acid dehydratase: ilvD.
10. (S)-3-Methyl-2-oxopentanoic acid => L-Isoleucine. L-Isoleucine + 2-Oxoglutarate <=> (S)-3-Methyl-2-oxopentanoic acid + L-Glutamate (R02199, EC 2.6.1.42). Catalysed by branched-chain amino acid aminotransferase: ilvE.

Leucine biosynthesis, 2-oxoisovalerate => 2-oxoisocaproate (module M00432, complete in this genome)
1. 3-Methyl-2-oxobutanoic acid + Acetyl-CoA => alpha-Isopropylmalate. alpha-Isopropylmalate + CoA <=> Acetyl-CoA + 3-Methyl-2-oxobutanoic acid + H2O (R01213, EC 2.3.3.13). Catalysed by 2-isopropylmalate synthase: leuA (G2583_0078).
2. alpha-Isopropylmalate <=> (2R,3S)-3-Isopropylmalate. alpha-Isopropylmalate <=> 2-Isopropylmaleate + H2O (R03968, EC 4.2.1.33). Catalysed by 3-isopropylmalate/(R)-2-methylmalate dehydratase large subunit: leuC (G2583_0076); 3-isopropylmalate/(R)-2-methylmalate dehydratase small subunit: leuD (G2583_0075). Then: (2R,3S)-3-Isopropylmalate <=> 2-Isopropylmaleate + H2O (R04001, EC 4.2.1.33). Catalysed by 3-isopropylmalate/(R)-2-methylmalate dehydratase large subunit: leuC; 3-isopropylmalate/(R)-2-methylmalate dehydratase small subunit: leuD.
3. (2R,3S)-3-Isopropylmalate => 4-Methyl-2-oxopentanoate. (2R,3S)-3-Isopropylmalate + NAD+ <=> (2S)-2-Isopropyl-3-oxosuccinate + NADH + H+ (R04426, EC 1.1.1.85). Catalysed by 3-isopropylmalate dehydrogenase: leuB (G2583_0077). Then: 4-Methyl-2-oxopentanoate + CO2 <=> (2S)-2-Isopropyl-3-oxosuccinate (R01652). Non-enzymatic.

Isoleucine biosynthesis, pyruvate => 2-oxobutanoate (module M00535, partly present)
1. Pyruvate => (R)-2-Methylmalate. Reaction R07399. No gene is listed for this step.
2. (R)-2-Methylmalate => 2-Methylmaleate. (R)-2-Methylmalate <=> 2-Methylmaleate + H2O (R03896, EC 4.2.1.35). Catalysed by 3-isopropylmalate/(R)-2-methylmalate dehydratase large subunit: leuC; 3-isopropylmalate/(R)-2-methylmalate dehydratase small subunit: leuD.
3. 2-Methylmaleate => D-erythro-3-Methylmalate. 2-Methylmaleate + H2O <=> D-erythro-3-Methylmalate (R03898, EC 4.2.1.35). Catalysed by 3-isopropylmalate/(R)-2-methylmalate dehydratase large subunit: leuC; 3-isopropylmalate/(R)-2-methylmalate dehydratase small subunit: leuD.
4. D-erythro-3-Methylmalate => 2-Oxobutanoate. 2-Oxobutanoate + CO2 + NADH + H+ <=> D-erythro-3-Methylmalate + NAD+ (R00994, EC 1.1.1.85). Catalysed by 3-isopropylmalate dehydrogenase: leuB.

Further reactions
L-Threonine => 2-Oxobutanoate. L-Threonine <=> 2-Oxobutanoate + Ammonia (R00996, EC 4.3.1.19). Catalysed by threonine dehydratase: tdcB (G2583_3839), ilvA (G2583_4566).
3-Methyl-2-oxobutanoic acid <=> L-Valine. L-Valine + Pyruvate <=> 3-Methyl-2-oxobutanoic acid + L-Alanine (R01215, EC 2.6.1.66). Catalysed by valine--pyruvate aminotransferase: avtA (G2583_4314); alanine-synthesizing transaminase: yfbQ (G2583_2827).
L-Leucine <=> 4-Methyl-2-oxopentanoate. L-Leucine + 2-Oxoglutarate <=> 4-Methyl-2-oxopentanoate + L-Glutamate (R01090, EC 2.6.1.42). Catalysed by branched-chain amino acid aminotransferase: ilvE.

Compounds on the reference map, across all species
Pyruvate; Acetyl-CoA; 2-Oxobutanoate; L-Leucine; 3-Methyl-2-oxobutanoic acid; L-Valine; L-Threonine; 4-Methyl-2-oxopentanoate; L-Isoleucine; (S)-3-Methyl-2-oxopentanoic acid; 2-Methylmaleate; alpha-Isopropylmalate; (R)-2-Methylmalate; 2-Isopropylmaleate; 3-Hydroxy-3-methyl-2-oxobutanoic acid; (2S)-2-Isopropyl-3-oxosuccinate; (R)-2,3-Dihydroxy-3-methylbutanoate; (2R,3S)-3-Isopropylmalate; (S)-2-Aceto-2-hydroxybutanoate; (R)-2,3-Dihydroxy-3-methylpentanoate; (S)-2-Acetolactate; D-erythro-3-Methylmalate; (R)-3-Hydroxy-3-methyl-2-oxopentanoate

Modules complete in this genome
Valine/isoleucine biosynthesis, pyruvate => valine / 2-oxobutanoate => isoleucine (M00019)
Isoleucine biosynthesis, threonine => 2-oxobutanoate => isoleucine (M00570)
Leucine biosynthesis, 2-oxoisovalerate => 2-oxoisocaproate (M00432)

Related pathways
Glycine, serine and threonine metabolism; Valine, leucine and isoleucine degradation; Pyruvate metabolism
